Pathway: Purine metabolism - Klebsiella michiganensis KCTC 1686
KEGG pathway kox00230
Organism: Klebsiella michiganensis KCTC 1686 (Prokaryotes > Bacteria > Enterobacteria > Klebsiella)
Derived from the reference map by orthology, which does not show that the pathway is active here.
Class: Metabolism > Nucleotide metabolism

[De novo purine biosynthesis, PRPP + glutamine => IMP (module M00048, complete in this genome)]
Step 1: 5-Phospho-alpha-D-ribose 1-diphosphate + L-Glutamine => 5-Phosphoribosylamine. 5-Phosphoribosylamine + Diphosphate + L-Glutamate <=> L-Glutamine + 5-Phospho-alpha-D-ribose 1-diphosphate + H2O (R01072, EC 2.4.2.14). Catalysed by amidophosphoribosyltransferase: KOX_26550.
Step 2: 5-Phosphoribosylamine => 5'-Phosphoribosylglycinamide. ATP + 5-Phosphoribosylamine + Glycine <=> ADP + Orthophosphate + 5'-Phosphoribosylglycinamide (R04144, EC 6.3.4.13). Catalysed by phosphoribosylamine---glycine ligase: KOX_08020.
Step 3: 5'-Phosphoribosylglycinamide => 5'-Phosphoribosyl-N-formylglycinamide. 10-Formyltetrahydrofolate + 5'-Phosphoribosylglycinamide <=> Tetrahydrofolate + 5'-Phosphoribosyl-N-formylglycinamide (R04325, EC 2.1.2.2). Catalysed by phosphoribosylglycinamide formyltransferase 1: purN (KOX_27160). Alternatively: Formate + ATP + 5'-Phosphoribosylglycinamide <=> ADP + Orthophosphate + 5'-Phosphoribosyl-N-formylglycinamide (R06974, EC 6.3.1.21). Catalysed by phosphoribosylglycinamide formyltransferase 2: purT (KOX_23845).
Step 4: 5'-Phosphoribosyl-N-formylglycinamide => 2-(Formamido)-N1-(5'-phosphoribosyl)acetamidine. ATP + 5'-Phosphoribosyl-N-formylglycinamide + L-Glutamine + H2O <=> ADP + Orthophosphate + 2-(Formamido)-N1-(5'-phosphoribosyl)acetamidine + L-Glutamate (R04463, EC 6.3.5.3). Catalysed by phosphoribosylformylglycinamidine synthase: KOX_27495.
Step 5: 2-(Formamido)-N1-(5'-phosphoribosyl)acetamidine => Aminoimidazole ribotide. ATP + 2-(Formamido)-N1-(5'-phosphoribosyl)acetamidine <=> ADP + Orthophosphate + Aminoimidazole ribotide (R04208, EC 6.3.3.1). Catalysed by phosphoribosylformylglycinamidine cyclo-ligase: KOX_27155.
Step 6: Aminoimidazole ribotide => 5-Carboxyamino-1-(5-phospho-D-ribosyl)imidazole. ATP + Aminoimidazole ribotide + HCO3- <=> ADP + Orthophosphate + 5-Carboxyamino-1-(5-phospho-D-ribosyl)imidazole (R07404, EC 6.3.4.18). Catalysed by 5-(carboxyamino)imidazole ribonucleotide synthase: KOX_13195.
Step 7: 5-Carboxyamino-1-(5-phospho-D-ribosyl)imidazole <=> 1-(5-Phospho-D-ribosyl)-5-amino-4-imidazolecarboxylate (R07405, EC 5.4.99.18). Catalysed by 5-(carboxyamino)imidazole ribonucleotide mutase: KOX_13200.
Step 8: 1-(5-Phospho-D-ribosyl)-5-amino-4-imidazolecarboxylate <=> 1-(5'-Phosphoribosyl)-5-amino-4-(N-succinocarboxamide)-imidazole. ATP + 1-(5-Phospho-D-ribosyl)-5-amino-4-imidazolecarboxylate + L-Aspartate <=> ADP + Orthophosphate + 1-(5'-Phosphoribosyl)-5-amino-4-(N-succinocarboxamide)-imidazole (R04591, EC 6.3.2.6). Catalysed by phosphoribosylaminoimidazole-succinocarboxamide synthase: KOX_27090.
Step 9: 1-(5'-Phosphoribosyl)-5-amino-4-(N-succinocarboxamide)-imidazole <=> 1-(5'-Phosphoribosyl)-5-amino-4-imidazolecarboxamide. 1-(5'-Phosphoribosyl)-5-amino-4-(N-succinocarboxamide)-imidazole <=> Fumarate + 1-(5'-Phosphoribosyl)-5-amino-4-imidazolecarboxamide (R04559, EC 4.3.2.2). Catalysed by adenylosuccinate lyase: KOX_17535.
Step 10: 1-(5'-Phosphoribosyl)-5-amino-4-imidazolecarboxamide => 1-(5'-Phosphoribosyl)-5-formamido-4-imidazolecarboxamide. 10-Formyltetrahydrofolate + 1-(5'-Phosphoribosyl)-5-amino-4-imidazolecarboxamide <=> Tetrahydrofolate + 1-(5'-Phosphoribosyl)-5-formamido-4-imidazolecarboxamide (R04560, EC 2.1.2.3). Catalysed by phosphoribosylaminoimidazolecarboxamide formyltransferase / IMP cyclohydrolase: purH (KOX_08025).
Step 11: 1-(5'-Phosphoribosyl)-5-formamido-4-imidazolecarboxamide <=> IMP. IMP + H2O <=> 1-(5'-Phosphoribosyl)-5-formamido-4-imidazolecarboxamide (R01127, EC 3.5.4.10). Catalysed by phosphoribosylaminoimidazolecarboxamide formyltransferase / IMP cyclohydrolase: purH.

[Guanine ribonucleotide biosynthesis, IMP => GDP,GTP (module M00050, complete in this genome)]
Step 1: IMP => Xanthosine 5'-phosphate. IMP + NAD+ + H2O <=> Xanthosine 5'-phosphate + NADH + H+ (R01130, EC 1.1.1.205). Catalysed by IMP dehydrogenase: KOX_27220.
Step 2: Xanthosine 5'-phosphate => GMP. ATP + Xanthosine 5'-phosphate + Ammonia <=> AMP + Diphosphate + GMP (R01230, EC 6.3.5.2). Catalysed by GMP synthase (glutamine-hydrolysing): KOX_26875, guaA (KOX_27215), KOX_20300. Alternatively: ATP + Xanthosine 5'-phosphate + L-Glutamine + H2O <=> AMP + Diphosphate + GMP + L-Glutamate (R01231, EC 6.3.5.2). Catalysed by GMP synthase (glutamine-hydrolysing): KOX_26875, guaA, KOX_20300.
Step 3: GMP <=> GDP. ATP + GMP <=> ADP + GDP (R00332, EC 2.7.4.8). Catalysed by guanylate kinase: gmk (KOX_06000).
Step 4: GDP <=> GTP. ATP + GDP <=> ADP + GTP (R00330, EC 2.7.4.6). Catalysed by nucleoside-diphosphate kinase: ndk (KOX_27290).

[Adenine ribonucleotide biosynthesis, IMP => ADP,ATP (module M00049, complete in this genome)]
Step 1: IMP => N6-(1,2-Dicarboxyethyl)-AMP. GTP + IMP + L-Aspartate <=> GDP + Orthophosphate + N6-(1,2-Dicarboxyethyl)-AMP (R01135, EC 6.3.4.4). Catalysed by adenylosuccinate synthase: KOX_08870.
Step 2: N6-(1,2-Dicarboxyethyl)-AMP => AMP. N6-(1,2-Dicarboxyethyl)-AMP <=> Fumarate + AMP (R01083, EC 4.3.2.2). Catalysed by adenylosuccinate lyase: KOX_17535.
Step 3: AMP <=> ADP. ATP + AMP <=> 2 ADP (R00127, EC 2.7.4.3). Catalysed by adenylate kinase: adk (KOX_13050).
Step 4: ADP <=> ATP. ATP + NDP <=> ADP + Nucleoside triphosphate (R00331, EC 2.7.4.6). Catalysed by nucleoside-diphosphate kinase: ndk.

[Deoxyribonucleotide biosynthesis, ADP/GDP/CDP/UDP => dATP/dGTP/dCTP/dUTP (module M00053, complete in this genome)]
Step 1: ADP => dADP. dADP + Thioredoxin disulfide + H2O <=> Thioredoxin + ADP (R02017, EC 1.17.4.1). Catalysed by ribonucleoside-diphosphate reductase alpha chain: KOX_00440, KOX_26135; ribonucleoside-diphosphate reductase beta chain: nrdB (KOX_26140), nrdF (KOX_00445).
Step 2: dADP <=> dATP. ATP + dADP <=> ADP + dATP (R01137, EC 2.7.4.6). Catalysed by nucleoside-diphosphate kinase: ndk.
Step 3: New starting compound: GDP => dGDP. dGDP + Thioredoxin disulfide + H2O <=> GDP + Thioredoxin (R02019, EC 1.17.4.1). Catalysed by ribonucleoside-diphosphate reductase alpha chain: KOX_00440, KOX_26135; ribonucleoside-diphosphate reductase beta chain: nrdB, nrdF.
Step 4: dGDP <=> dGTP. ATP + dGDP <=> ADP + dGTP (R01857, EC 2.7.4.6). Catalysed by nucleoside-diphosphate kinase: ndk.
Step 5: New starting compound: CDP => dCDP. dCDP + Thioredoxin disulfide + H2O <=> Thioredoxin + CDP (R02024, EC 1.17.4.1). Catalysed by ribonucleoside-diphosphate reductase alpha chain: KOX_00440, KOX_26135; ribonucleoside-diphosphate reductase beta chain: nrdB, nrdF.
Step 6: dCDP => dCTP. ATP + dCDP <=> ADP + dCTP (R02326, EC 2.7.4.6). Catalysed by nucleoside-diphosphate kinase: ndk.
Step 7: New starting compound: UDP => dUDP. dUDP + Thioredoxin disulfide + H2O <=> Thioredoxin + UDP (R02018, EC 1.17.4.1). Catalysed by ribonucleoside-diphosphate reductase alpha chain: KOX_00440, KOX_26135; ribonucleoside-diphosphate reductase beta chain: nrdB, nrdF.
Step 8: dUDP => dUTP. ATP + dUDP <=> ADP + dUTP (R02331, EC 2.7.4.6). Catalysed by nucleoside-diphosphate kinase: ndk.

[Purine degradation, xanthine => urea (module M00546, partly present)]
Step 1: Xanthine => Urate. Reaction R02103 or R02107. No gene is listed for this step.
Step 2: Urate => 5-Hydroxyisourate. Urate + NADH + H+ + Oxygen <=> 5-Hydroxyisourate + NAD+ + H2O (R09514, EC 1.14.13.113). Catalysed by FAD-dependent urate hydroxylase: KOX_16735.
Step 3: 5-Hydroxyisourate => 5-Hydroxy-2-oxo-4-ureido-2,5-dihydro-1H-imidazole-5-carboxylate. 5-Hydroxyisourate + H2O <=> 5-Hydroxy-2-oxo-4-ureido-2,5-dihydro-1H-imidazole-5-carboxylate (R06601, EC 3.5.2.17). Catalysed by 5-hydroxyisourate hydrolase: KOX_16750, KOX_23355.
Step 4: 5-Hydroxy-2-oxo-4-ureido-2,5-dihydro-1H-imidazole-5-carboxylate => (S)-Allantoin. 5-Hydroxy-2-oxo-4-ureido-2,5-dihydro-1H-imidazole-5-carboxylate <=> (S)-Allantoin + CO2 (R06604, EC 4.1.1.97). Catalysed by 2-oxo-4-hydroxy-4-carboxy-5-ureidoimidazoline decarboxylase: KOX_16745.
Step 5: (S)-Allantoin <=> Allantoate. (S)-Allantoin + H2O <=> Allantoate (R02425, EC 3.5.2.5). Catalysed by allantoinase: KOX_16775.
Step 6: Allantoate <=> Urea. Reaction R02422. No gene is listed for this step.

[Adenine ribonucleotide degradation, AMP => Urate (module M00958, partly present)]
Step 1: AMP => IMP. Reaction R00181. No gene is listed for this step.
Step 2: IMP => Inosine. IMP + H2O <=> Inosine + Orthophosphate (R01126, EC 3.1.3.5, 3.1.3.-). Catalysed by 5'-nucleotidase: KOX_09525; 5'-nucleotidase: KOX_14345; 5'/3'-nucleotidase: KOX_09680, surE (KOX_01045); 5'-nucleotidase / UDP-sugar diphosphatase: ushA (KOX_13075); GMP/IMP 5'-nucleotidase: KOX_04655.
Step 3: From the substrate of step 1: AMP => Adenosine. AMP + H2O <=> Adenosine + Orthophosphate (R00183, EC 3.1.3.5). Catalysed by 5'-nucleotidase: KOX_09525; 5'-nucleotidase: KOX_14345; 5'/3'-nucleotidase: KOX_09680, surE; 5'-nucleotidase / UDP-sugar diphosphatase: ushA.
Step 4: Adenosine => Inosine. Adenosine + H2O <=> Inosine + Ammonia (R01560, EC 3.5.4.4). Catalysed by adenosine deaminase: KOX_21945; purine-nucleoside/S-methyl-5'-thioadenosine phosphorylase / adenosine deaminase: KOX_22660, KOX_00010.
Step 5: Inosine <=> Hypoxanthine. Inosine + Orthophosphate <=> Hypoxanthine + alpha-D-Ribose 1-phosphate (R01863, EC 2.4.2.1). Catalysed by purine-nucleoside phosphorylase: KOX_26800; purine-nucleoside phosphorylase: deoD (KOX_10320); purine-nucleoside/S-methyl-5'-thioadenosine phosphorylase / adenosine deaminase: KOX_22660, KOX_00010; purine/pyrimidine-nucleoside phosphorylase: KOX_12425.
Step 6: Hypoxanthine => Xanthine. Reaction R01768 or R01769. No gene is listed for this step.
Step 7: Xanthine => Urate. Reaction R02103 or R02107. No gene is listed for this step.

[Guanine ribonucleotide degradation, GMP => Urate (module M00959, partly present)]
Step 1: GMP => Guanosine. GMP + H2O <=> Guanosine + Orthophosphate (R01227, EC 3.1.3.5, 3.1.3.-). Catalysed by 5'-nucleotidase: KOX_09525; 5'-nucleotidase: KOX_14345; 5'/3'-nucleotidase: KOX_09680, surE; 5'-nucleotidase / UDP-sugar diphosphatase: ushA; GMP/IMP 5'-nucleotidase: KOX_04655.
Step 2: Guanosine <=> Guanine. Guanosine + Orthophosphate <=> Guanine + alpha-D-Ribose 1-phosphate (R02147, EC 2.4.2.1). Catalysed by purine-nucleoside phosphorylase: KOX_26800; purine-nucleoside phosphorylase: deoD; purine-nucleoside/S-methyl-5'-thioadenosine phosphorylase / adenosine deaminase: KOX_22660, KOX_00010; purine/pyrimidine-nucleoside phosphorylase: KOX_12425.
Step 3: Guanine => Xanthine. Guanine + H2O <=> Xanthine + Ammonia (R01676, EC 3.5.4.3). Catalysed by guanine deaminase: KOX_16755.
Step 4: Xanthine => Urate. Reaction R02103 or R02107. No gene is listed for this step.

[Further reactions]
* D-Ribose 5-phosphate => 5-Phospho-alpha-D-ribose 1-diphosphate. ATP + D-Ribose 5-phosphate <=> AMP + 5-Phospho-alpha-D-ribose 1-diphosphate (R01049, EC 2.7.6.1). Catalysed by ribose-phosphate pyrophosphokinase: KOX_23205, KOX_04485.
* 1-(5'-Phosphoribosyl)-5-amino-4-imidazolecarboxamide <=> 5-Amino-4-imidazolecarboxyamide. 1-(5'-Phosphoribosyl)-5-amino-4-imidazolecarboxamide + Diphosphate <=> 5-Amino-4-imidazolecarboxyamide + 5-Phospho-alpha-D-ribose 1-diphosphate (R04378, EC 2.4.2.7). Catalysed by adenine phosphoribosyltransferase: KOX_13025.
* AMP => Adenine. AMP + H2O <=> Adenine + D-Ribose 5-phosphate (R00182, EC 3.2.2.4). Catalysed by AMP nucleosidase: KOX_24315; pyrimidine/purine-5'-nucleotide nucleosidase: KOX_01220.
* Adenine => Hypoxanthine. Adenine + H2O <=> Hypoxanthine + Ammonia (R01244, EC 3.5.4.2). Catalysed by adenine deaminase: KOX_25530.
* Hypoxanthine => IMP. IMP + Diphosphate <=> Hypoxanthine + 5-Phospho-alpha-D-ribose 1-diphosphate (R01132, EC 2.4.2.8). Catalysed by hypoxanthine phosphoribosyltransferase: KOX_11140.
* Adenine <=> Deoxyadenosine. Deoxyadenosine + Orthophosphate <=> Adenine + 2-Deoxy-D-ribose 1-phosphate (R02557, EC 2.4.2.1). Catalysed by purine-nucleoside phosphorylase: KOX_26800; purine-nucleoside phosphorylase: deoD.
* dAMP <=> dADP. ATP + dAMP <=> ADP + dADP (R01547, EC 2.7.4.3). Catalysed by adenylate kinase: adk.
* dAMP <=> Deoxyadenosine. dAMP + H2O <=> Deoxyadenosine + Orthophosphate (R02088, EC 3.1.3.5, 3.1.3.89). Catalysed by 5'-nucleotidase: KOX_09525; 5'-nucleotidase: KOX_14345; 5'/3'-nucleotidase: KOX_09680, surE; 5'-deoxynucleotidase: KOX_26410; 5'-nucleotidase / UDP-sugar diphosphatase: ushA.
* Deoxyadenosine => Deoxyinosine. Deoxyadenosine + H2O <=> Deoxyinosine + Ammonia (R02556, EC 3.5.4.4). Catalysed by adenosine deaminase: KOX_21945.
* Deoxyinosine <=> Hypoxanthine. Deoxyinosine + Orthophosphate <=> Hypoxanthine + 2-Deoxy-D-ribose 1-phosphate (R02748, EC 2.4.2.1). Catalysed by purine-nucleoside phosphorylase: KOX_26800; purine-nucleoside phosphorylase: deoD.
* AMP <=> Adenine. AMP + Diphosphate <=> Adenine + 5-Phospho-alpha-D-ribose 1-diphosphate (R00190, EC 2.4.2.7). Catalysed by adenine phosphoribosyltransferase: KOX_13025.
* Inosine <=> IMP. ATP + Inosine <=> ADP + IMP (R01131, EC 2.7.1.73). Catalysed by inosine kinase: KOX_13060.
* Adenosine <=> Adenine. Adenosine + Orthophosphate <=> Adenine + alpha-D-Ribose 1-phosphate (R01561, EC 2.4.2.1). Catalysed by purine-nucleoside phosphorylase: KOX_26800; purine-nucleoside phosphorylase: deoD; purine-nucleoside/S-methyl-5'-thioadenosine phosphorylase / adenosine deaminase: KOX_22660, KOX_00010; purine/pyrimidine-nucleoside phosphorylase: KOX_12425.
* Xanthine => Xanthosine 5'-phosphate. Xanthosine 5'-phosphate + Diphosphate <=> Xanthine + 5-Phospho-alpha-D-ribose 1-diphosphate (R02142, EC 2.4.2.22, 2.4.2.8). Catalysed by hypoxanthine phosphoribosyltransferase: KOX_11140; xanthine phosphoribosyltransferase: KOX_11750.
* Xanthosine 5'-phosphate => Xanthosine. Xanthosine 5'-phosphate + H2O <=> Xanthosine + Orthophosphate (R02719, EC 3.1.3.5). Catalysed by 5'-nucleotidase: KOX_09525; 5'-nucleotidase: KOX_14345; 5'/3'-nucleotidase: KOX_09680, surE; 5'-nucleotidase / UDP-sugar diphosphatase: ushA.
* Xanthosine <=> Xanthine. Xanthosine + Orthophosphate <=> Xanthine + alpha-D-Ribose 1-phosphate (R02297, EC 2.4.2.1). Catalysed by purine-nucleoside phosphorylase: KOX_26800; purine-nucleoside phosphorylase: deoD; purine/pyrimidine-nucleoside phosphorylase: KOX_12425.
* (S)-Allantoin <=> (R)(-)-Allantoin (R03925, EC 5.1.99.3). Catalysed by allantoin racemase: KOX_16770.
* Allantoate => (S)-Ureidoglycine. Allantoate + H2O <=> (S)-Ureidoglycine + Ammonia + CO2 (R02423, EC 3.5.3.9). Catalysed by allantoate deiminase: KOX_16830.
* Urea => HCO3- + Ammonia. Urea + 2 H2O <=> HCO3- + 2 Ammonia (R13420, EC 3.5.1.5). Catalysed by urease subunit alpha: ureC (KOX_03095); urease subunit beta: ureB (KOX_03090); urease subunit gamma: ureA (KOX_03085).
* Oxalureate => Oxamate + Carbamoyl phosphate. Carbamoyl phosphate + Oxamate <=> Orthophosphate + Oxalureate (R02937, EC 2.1.3.5). Catalysed by oxamate carbamoyltransferase: KOX_16785.
* Carbamoyl phosphate => HCO3- + Ammonia. ATP + Ammonia + HCO3- <=> ADP + Carbamoyl phosphate + H2O (R00150, EC 2.7.2.2). Catalysed by carbamate kinase: KOX_23275.
* Oxamate => Oxalate + Ammonia. Oxamate + H2O <=> Oxalate + Ammonia (R11617, EC 3.5.1.126). Catalysed by oxamate amidohydrolase: KOX_16795.
* (S)-Ureidoglycine => Glycine + Oxalureate. (S)-Ureidoglycine + Glyoxylate <=> Glycine + Oxalureate (R10908, EC 2.6.1.112). Catalysed by (S)-ureidoglycine---glyoxylate transaminase: KOX_16825.
* P1,P4-Bis(5'-adenosyl)tetraphosphate => ADP. P1,P4-Bis(5'-adenosyl)tetraphosphate + H2O <=> 2 ADP (R00125, EC 3.6.1.41). Catalysed by bis(5'-nucleosyl)-tetraphosphatase (symmetrical): apaH (KOX_10685).
* ATP => AMP. ATP + H2O <=> AMP + Diphosphate (R00087, EC 3.6.1.9). Catalysed by nucleoside triphosphate diphosphatase: mazG (KOX_01150).
* ATP => 3',5'-Cyclic AMP. ATP <=> 3',5'-Cyclic AMP + Diphosphate (R00089, EC 4.6.1.1). Catalysed by adenylate cyclase, class 1: cyaA (KOX_07630).
* 3',5'-Cyclic AMP => AMP. 3',5'-Cyclic AMP + H2O <=> AMP (R00191, EC 3.1.4.53). Catalysed by 3',5'-cyclic-AMP phosphodiesterase: KOX_02965, KOX_09415.
* ATP => dATP. ATP + Formate <=> dATP + CO2 + H2O (R11634, EC 1.1.98.6). Catalysed by ribonucleoside-triphosphate reductase (formate): KOX_09230.
* GMP => IMP. IMP + Ammonia + NADP+ <=> GMP + NADPH + H+ (R01134, EC 1.7.1.7). Catalysed by GMP reductase: KOX_10990.
* GMP <=> Guanosine. ATP + Guanosine <=> ADP + GMP (R01228, EC 2.7.1.73). Catalysed by inosine kinase: KOX_13060.
* Guanine => GMP. GMP + Diphosphate <=> Guanine + 5-Phospho-alpha-D-ribose 1-diphosphate (R01229, EC 2.4.2.22, 2.4.2.8). Catalysed by hypoxanthine phosphoribosyltransferase: KOX_11140; xanthine phosphoribosyltransferase: KOX_11750.
* dGTP => dGMP. dGTP + H2O <=> dGMP + Diphosphate (R01855, EC 3.6.1.-). Catalysed by XTP/dITP diphosphohydrolase: KOX_02715.
* dGMP <=> Deoxyguanosine. dGMP + H2O <=> Deoxyguanosine + Orthophosphate (R01968, EC 3.1.3.5, 3.1.3.89). Catalysed by 5'-nucleotidase: KOX_09525; 5'-nucleotidase: KOX_14345; 5'/3'-nucleotidase: KOX_09680, surE; 5'-deoxynucleotidase: KOX_26410; 5'-nucleotidase / UDP-sugar diphosphatase: ushA.
* dGMP <=> dGDP. ATP + dGMP <=> ADP + dGDP (R02090, EC 2.7.4.8). Catalysed by guanylate kinase: gmk.
* N6-Succino-2-amino-2'-deoxyadenylate => dZMP. N6-Succino-2-amino-2'-deoxyadenylate <=> dZMP + Fumarate (R12851, EC 4.3.2.2). Catalysed by adenylosuccinate lyase: KOX_17535.
* dZMP => dZDP. dZMP + ATP <=> dZDP + ADP (R12852, EC 2.7.4.8). Catalysed by guanylate kinase: gmk.
* dZDP => dZTP. dZDP + ATP <=> dZTP + ADP (R12853, EC 2.7.4.6). Catalysed by nucleoside-diphosphate kinase: ndk.
* Deoxyguanosine <=> Guanine. Deoxyguanosine + Orthophosphate <=> Guanine + 2-Deoxy-D-ribose 1-phosphate (R01969, EC 2.4.2.1). Catalysed by purine-nucleoside phosphorylase: KOX_26800; purine-nucleoside phosphorylase: deoD.
* dGTP => Deoxyguanosine. dGTP + H2O <=> Deoxyguanosine + Triphosphate (R01856, EC 3.1.5.1). Catalysed by dGTPase: dgt (KOX_11400).
* GTP => GMP. GTP + H2O <=> GMP + Diphosphate (R00426, EC 3.6.1.9). Catalysed by nucleoside triphosphate diphosphatase: mazG.
* GTP => Guanosine 3'-diphosphate 5'-triphosphate. ATP + GTP <=> AMP + Guanosine 3'-diphosphate 5'-triphosphate (R00429, EC 2.7.6.5). Catalysed by GTP pyrophosphokinase: relA (KOX_01155); GTP diphosphokinase / guanosine-3',5'-bis(diphosphate) 3'-diphosphatase: KOX_06010.
* Guanosine 3'-diphosphate 5'-triphosphate <=> Guanosine 3',5'-bis(diphosphate). Guanosine 3'-diphosphate 5'-triphosphate + H2O <=> Guanosine 3',5'-bis(diphosphate) + Orthophosphate (R03409, EC 3.6.1.11, 3.6.1.40). Catalysed by exopolyphosphatase / guanosine-5'-triphosphate,3'-diphosphate pyrophosphatase: KOX_27190, KOX_07535.
* Guanosine 3',5'-bis(diphosphate) <=> GDP. Guanosine 3',5'-bis(diphosphate) + H2O <=> GDP + Diphosphate (R00336, EC 3.1.7.2). Catalysed by GTP diphosphokinase / guanosine-3',5'-bis(diphosphate) 3'-diphosphatase: KOX_06010.
* GTP => 3',5'-Cyclic GMP. GTP <=> 3',5'-Cyclic GMP + Diphosphate (R00434, EC 4.6.1.1). Catalysed by adenylate cyclase, class 1: cyaA.
* GTP => dGTP. GTP + Formate <=> dGTP + CO2 + H2O (R11633, EC 1.1.98.6). Catalysed by ribonucleoside-triphosphate reductase (formate): KOX_09230.
* ITP => IDP. ITP + H2O <=> IDP + Orthophosphate (R00719, EC 3.6.1.73). Catalysed by inosine/xanthosine triphosphatase: KOX_10365.
* IDP <=> ITP. ATP + IDP <=> ADP + ITP (R00722, EC 2.7.4.6). Catalysed by nucleoside-diphosphate kinase: ndk.
* ITP => IMP. ITP + H2O <=> IMP + Diphosphate (R00720, EC 3.6.1.66). Catalysed by XTP/dITP diphosphohydrolase: KOX_02715; nucleoside triphosphate diphosphatase: mazG.
* ADP-ribose => D-Ribose 5-phosphate. ADP-ribose + H2O <=> AMP + D-Ribose 5-phosphate (R01054, EC 3.6.1.13, 3.6.1.-). Catalysed by ADP-ribose diphosphatase: nudF (KOX_02975); ADP compounds hydrolase: nudE (KOX_04645).
* alpha-D-Ribose 1-phosphate <=> D-Ribose 5-phosphate (R01057, EC 5.4.2.2, 5.4.2.7). Catalysed by phosphoglucomutase: KOX_14430; phosphopentomutase: KOX_10315.
* XTP => Xanthosine 5'-phosphate. XTP + H2O <=> Xanthosine 5'-phosphate + Diphosphate (R02720, EC 3.6.1.66). Catalysed by XTP/dITP diphosphohydrolase: KOX_02715.
* dIDP <=> dITP. ATP + dIDP <=> ADP + dITP (R03530, EC 2.7.4.6). Catalysed by nucleoside-diphosphate kinase: ndk.
* dITP => 2'-Deoxyinosine 5'-phosphate. dITP + H2O <=> 2'-Deoxyinosine 5'-phosphate + Diphosphate (R03531, EC 3.6.1.66). Catalysed by XTP/dITP diphosphohydrolase: KOX_02715.
* 2',3'-Cyclic AMP => 3'-AMP. 2',3'-Cyclic AMP + H2O <=> 3'-AMP (R03537, EC 3.1.4.16). Catalysed by 2',3'-cyclic-nucleotide 2'-phosphodiesterase / 3'-nucleotidase: cpdB (KOX_09030).
* 3'-AMP => Adenosine. 3'-AMP + H2O <=> Adenosine + Orthophosphate (R01562, EC 3.1.3.6). Catalysed by 2',3'-cyclic-nucleotide 2'-phosphodiesterase / 3'-nucleotidase: cpdB; 5'/3'-nucleotidase: KOX_09680, surE.
* 2',3'-Cyclic GMP => Guanosine 3'-phosphate. 2',3'-Cyclic GMP + H2O <=> Guanosine 3'-phosphate (R05135, EC 3.1.4.16). Catalysed by 2',3'-cyclic-nucleotide 2'-phosphodiesterase / 3'-nucleotidase: cpdB.
* Guanosine 3'-phosphate => Guanosine. Guanosine 3'-phosphate + H2O <=> Guanosine + Orthophosphate (R02148, EC 3.1.3.6). Catalysed by 2',3'-cyclic-nucleotide 2'-phosphodiesterase / 3'-nucleotidase: cpdB; 5'/3'-nucleotidase: KOX_09680, surE.
* Sulfate => Adenylyl sulfate. ATP + Sulfate <=> Diphosphate + Adenylyl sulfate (R00529, EC 2.7.7.4). Catalysed by sulfate adenylyltransferase subunit 1: cysN (KOX_01080); sulfate adenylyltransferase subunit 2: KOX_01085.
* Adenylyl sulfate => 3'-Phosphoadenylyl sulfate. ATP + Adenylyl sulfate <=> ADP + 3'-Phosphoadenylyl sulfate (R00509, EC 2.7.1.25). Catalysed by adenylylsulfate kinase: KOX_01075.

[Modules complete in this genome]
* De novo purine biosynthesis, PRPP + glutamine => IMP (M00048)
* Adenine ribonucleotide biosynthesis, IMP => ADP,ATP (M00049)
* Guanine ribonucleotide biosynthesis, IMP => GDP,GTP (M00050)
* Deoxyribonucleotide biosynthesis, ADP/GDP/CDP/UDP => dATP/dGTP/dCTP/dUTP (M00053)
* PRPP biosynthesis, ribose-5P => PRPP (M00005)
